One subsystem of AGORA2 Salmonella enterica subsp enterica serovar Typhi str BL196, a genome-scale metabolic model of Salmonella enterica subsp enterica serovar Typhi str BL196, version 2.01: 36 reactions and 31 genes.

1. Cobinamide adenyltransferase, EC 2.5.1.17
   ATP + Cobinamide + H+ ⇌ Adenosyl cobinamide + triphosphate(5-)  (cytosol)
   Genes: STBL196_RS0123615

2. Adenosyl cobinamide kinase, EC 2.7.1.156
   Adenosyl cobinamide + ATP → Adenosyl cobinamide phosphate + ADP + H+  (cytosol)
   Genes: STBL196_RS0120815 or (WP_000951805.1 or STBL196_RS0105745)

3. Adenosyl cobinamide phosphate guanyltransferase, EC 2.7.1.156
   Adenosyl cobinamide phosphate + GTP + H+ → Adenosine-GDP-cobinamide + Diphosphate  (cytosol)
   Genes: 1156917.3.4170_35.peg

4. Adenosylcobalamin 5-phosphate synthase, EC 3.1.3.73
   Adenosine-GDP-cobinamide + N1-(alpha-D-ribosyl)-5,6-dimethylbenzimidazole → Adenosylcobalamin + GMP + H+  (cytosol)
   Genes: 1156917.3.4171_37.peg

5. Adenosyl cobinamide kinase (GTP), EC 2.7.1.156
   Adenosyl cobinamide + GTP → Adenosyl cobinamide phosphate + GDP + H+  (cytosol)
   Genes: STBL196_RS0120815 or (STBL196_RS0105745 or WP_000951805.1)

6. NADH cobIIalamin oxidoreductase, EC 1.16.1.4
   2 Cob(I)alamin + H+ + NAD+ ⇌ 2 Cob(II)alamin + NADH  (cytosol)
   Genes: STBL196_RS0110945

7. precorrin-3B C17-methyltransferase, EC 2.1.1.131
   S-Adenosyl-L-methionine + cobalt-precorrin 3 → S-Adenosyl-L-homocysteine + cobalt-precorrin 4  (cytosol)
   Genes: 1156917.3.4158_9.peg or 1156917.3.4159_9.peg

8. S adenosyl L methionine precorrin 1 C methyltransferase
   S-Adenosyl-L-methionine + Precorrin 1 ⇌ S-Adenosyl-L-homocysteine + dihydrosirohydrochlorin  (cytosol)
   Genes: STBL196_RS0115010

9. S adenosyl L methionine uroporphyrinogen III C methyltransferase
   S-Adenosyl-L-methionine + Uroporphyrinogen III ⇌ S-Adenosyl-L-homocysteine + H+ + Precorrin 1  (cytosol)
   Genes: STBL196_RS0115010

10. precorrin-2 C20-methyltransferase, EC 2.1.1.130
   S-Adenosyl-L-methionine + dihydrosirohydrochlorin → S-Adenosyl-L-homocysteine + H+ + Precorrin 3 A  (cytosol)
   Genes: 1156917.3.4163.peg

11. sirohydrochlorin dehydrogenase (NAD), EC 1.3.1.76, 2.1.1.107
   dihydrosirohydrochlorin + NAD+ → H+ + NADH + sirohydrochlorin  (cytosol)
   Genes: 1156917.3.3032_1_2.peg or 1156917.3.3032_1_2.peg

12. sirohydrochlorin cobaltochelatase, irreversible, EC 4.99.1.3
   Co2+ + sirohydrochlorin → cobalt-precorrin 2 + H+  (cytosol)
   Genes: 1156917.3.4161_3.peg or 1156917.3.4162_3.peg

13. sirohydrochlorin ferrochelatase, EC 2.1.1.107, 1.3.1.76, 4.99.1.4
   Fe2+ + sirohydrochlorin → 3 H+ + Siroheme  (cytosol)
   Genes: STBL196_RS0120780 or STBL196_RS0115010

14. precorrin-4 C11-methyltransferase, EC 2.1.1.133
   S-Adenosyl-L-methionine + cobalt-precorrin 4 → S-Adenosyl-L-homocysteine + cobalt-precorrin 5 + H+  (cytosol)

15. precorrin-5 C1-methyltransferase, EC 2.1.1.-
   S-Adenosyl-L-methionine + cobalt-precorrin 5 + H2O → Acetaldehyde + S-Adenosyl-L-homocysteine + cobalt-precorrin 6 + H+  (cytosol)

16. precorrin-6A reductase, EC 1.3.1.54
   cobalt-precorrin 6 + H+ + NADPH → cobalt-dihydro-precorrin 6 + NADP+  (cytosol)
   Genes: 1156917.3.4160_15.peg

17. precorrin-6Y C5,15-methyltransferase (decarboxylating), EC 2.1.1.132
   2 S-Adenosyl-L-methionine + cobalt-dihydro-precorrin 6 → 2 S-Adenosyl-L-homocysteine + CO2 + cobalt-precorrin 8 + H+  (cytosol)
   Genes: 1156917.3.4155_21.peg

18. precorrin-8X methylmutase, EC 5.4.1.2
   cobalt-precorrin 8 ⇌ Cobyrinate  (cytosol)
   Genes: 1156917.3.4153_24.peg

19. Cob(II)yrinate a,c-diamide synthase (glutamine-hydrolysing), EC 6.3.1.-
   2 ATP + Cobyrinate + 2 L-glutamine + H2O → 2 ADP + Cob(II)yrinate a,c diamide + 2 L-glutamate + H+ + Diphosphate  (cytosol)
   Genes: 1156917.3.4151_27.peg

20. cob(II)yrinic acid a,c-diamide reductase, EC 1.16.8.1
   2 Cob(II)yrinate a,c diamide + NADH → 2 Cob(I)yrinate a,c diamide + H+ + NAD+  (cytosol)

21. cob(I)yrinic acid a,c-diamide adenosyltransferase, EC 2.5.1.17
   ATP + Cob(I)yrinate a,c diamide + H+ → Adenosyl cobyrinate diamide + triphosphate(5-)  (cytosol)
   Genes: 1156917.3.2209_31.peg or 1156917.3.4686_31.peg

22. adenosylcobyric acid synthase (glutamine-hydrolysing), EC 6.3.5.10
   Adenosyl cobyrinate diamide + 4 ATP + 4 L-glutamine + 4 H2O → adenosyl-cobyric acid + 4 ADP + 4 L-glutamate + 4 H+ + 4 phosphate  (cytosol)
   Genes: 1156917.3.4169.peg

23. adenosylcobinamide-phosphate synthase, EC 6.3.1.10
   adenosyl-cobyric acid + 1-Aminopropan-2-ol + ATP → Adenosyl cobinamide + ADP + H+ + phosphate  (cytosol)
   Genes: 1156917.3.3007.peg

24. adenosylcobinamide-phosphate synthase, EC 6.3.1.10
   adenosyl-cobyric acid + D-1-Aminopropan-2-ol O-phosphate + ATP → Adenosyl cobinamide phosphate + ADP + H+ + phosphate  (cytosol)
   Genes: 1156917.3.4152.peg

25. Precorrin-5 C1-methyltransferase, step 2
   S-Adenosyl-L-methionine + Cobalt-precorrin-5b → S-Adenosyl-L-homocysteine + cobalt-precorrin 6  (cytosol)
   Genes: 1156917.3.4154_13.peg

26. Oxygen Independent coproporphyrinogen-III oxidase, EC 1.3.99.22
   2 S-Adenosyl-L-methionine + Coproporphyrinogen III → 2 CO2 + 2 5-Deoxyadenosine + 2 L-methionine + Protoporphyrinogen IX  (cytosol)
   Genes: STBL196_RS0110215

27. protoporphyrinogen oxidase (anaerobic), EC 1.3.3.4
   3 Fumarate + Protoporphyrinogen IX → Protoporphyrin + 3 Succinate  (cytosol)
   Genes: STBL196_RS0112865

28. L threonine kinase, EC 2.7.1.177
   ATP + L-threonine → ADP + H+ + L-Threonine O-3-phosphate  (cytosol)

29. threonine-phosphate decarboxylase, EC 4.1.1.81
   H+ + L-Threonine O-3-phosphate → D-1-Aminopropan-2-ol O-phosphate + CO2  (cytosol)
   Genes: 1156917.3.3854.peg

30. precorrin-3B C17-methyltransferase, EC 2.1.1.131
   S-Adenosyl-L-methionine + Precorrin 3B → S-Adenosyl-L-homocysteine + 3 H+ + Precorrin 4  (cytosol)
   Genes: 1156917.3.4158_9.peg or 1156917.3.4159_9.peg

31. precorrin-4 C11-methyltransferase, EC 2.1.1.133
   S-Adenosyl-L-methionine + Precorrin 4 → S-Adenosyl-L-homocysteine + H+ + Precorrin 5  (cytosol)
   Genes: 1156917.3.4157.peg

32. precorrin-6A reductase, EC 1.3.1.54
   H+ + NADPH + Precorrin 6A → NADP+ + Precorrin 6B  (cytosol)
   Genes: 1156917.3.4160_15.peg

33. precorrin-6Y C5,15-methyltransferase (decarboxylating), EC 2.1.1.132
   2 S-Adenosyl-L-methionine + Precorrin 6B → 2 S-Adenosyl-L-homocysteine + CO2 + 2 H+ + Precorrin 8  (cytosol)
   Genes: 1156917.3.4156_17.peg

34. precorrin-8X methylmutase, EC 5.4.1.2
   H+ + Precorrin 8 → Hydrogenobyrinate  (cytosol)
   Genes: 1156917.3.4153_24.peg

35. Hydrogenobyrinate  <=> Hydrogenobyrinate a,c diamide, EC 6.3.5.9, 6.3.5.11
   2 ATP + 2 L-glutamine + H2O + Hydrogenobyrinate → 2 ADP + 2 L-glutamate + H+ + Hydrogenobyrinate a,c diamide + Diphosphate  (cytosol)
   Genes: 1156917.3.4151_27.peg

36. alpha-ribazole 5-phosphate phosphatase, EC 3.1.3.-
   N1-(5-Phospho-alpha-D-ribosyl)-5,6-dimethylbenzimidazole + H2O → phosphate + N1-(alpha-D-ribosyl)-5,6-dimethylbenzimidazole  (cytosol)
   Genes: STBL196_RS0119115

Subsystem: Vitamin B12 metabolism